iPN730_A (itsamit/Lachancea-kluyveri): Phospholipid Biosynthesis
Organism: an organism or community that the file does not name
10 reactions and 12 genes.
The model file names no subsystems; reactions are grouped by the subsystem or pathway that their identifiers have in BiGG, VMH, KEGG or MetaCyc, so a group may be only a fragment of its pathway.

- 0.01 phosphatidyl 1D myo inositol yeast specific + ATP => 0.01 phosphatidyl 1D myo 4 inositol yeast specific + ADP + H plus in the nucleus. phosphatidylinositol 4 kinase nuclear yeast specifc, encoded by G_PCCGCIGL_01756.
- 0.01 cdpdag_BS + Glycerol 3 phosphate <=> 0.01 pglyp_BS + CMP + H plus in the mitochondria. CDP diacylglycerol serine O phosphatidyltransferae yeast specific mitochondrial, encoded by G_PCCGCIGL_03061.
- S Adenosyl L methionine + 0.01 psetha_BS => 0.01 Phosphatidyl N methylethanolamine + S Adenosyl homocysteine + H plus in the cytosol. phosphatidylethanolamine N methyltransferase yeast specific, encoded by G_PCCGCIGL_08100.
- 0.01 1 Acyl glycerone 3 phosphate yeast specific + NADPH + H plus => NADP + 0.01 Acyl-sn-glycerol 3-phosphate in the cytosol. acyldihydroxyacetonephosphate reductase yeast specific, encoded by G_PCCGCIGL_04053.
- 0.24 Octadecenoyl_CoA + 0.27 Palmitoyl_CoA + 0.09 Octadecynoyl_CoA + 0.06 Lauroyl_CoA + 0.17 Hexadecenoyl_CoA + 0.02 Decanoyl_CoA + 0.1 Myristoyl_CoA + 0.01 Acyl-sn-glycerol 3-phosphate + 0.05 strcoa => 0.01 Phosphatidate yeast specific + CoA in the cytosol. 1 Acyl glycerol 3 phosphate acyltransferase yeast specific, encoded by G_PCCGCIGL_06932.
- 0.01 cdpdag_BS + L_Inositol => 0.01 phosphatidyl 1D myo inositol yeast specific + CMP + H plus in the cytosol. phosphatidylinositol synthase yeast specific, encoded by G_PCCGCIGL_04821.
- 0.01 phosphatidyl 1D myo inositol yeast specific + ATP => 0.01 phosphatidyl 1D myo 3 inositol yeast specific + ADP + H plus in the cytosol. 1 phosphatidylinositol 3 kinase yeast specific, encoded by G_PCCGCIGL_07516 or G_PCCGCIGL_03306.
- 0.01 phosphatidyl 1D myo inositol yeast specific + ATP => 0.01 phosphatidyl 1D myo 4 inositol yeast specific + ADP + H plus in the cytosol. phosphatidylinositol 4 kinase yeast specific, encoded by G_PCCGCIGL_01756 or G_PCCGCIGL_08129.
- 0.01 Phosphatidylglycerol + 0.01 cdpdag_BS => 0.01 Cardiolipin + CMP + H plus in the mitochondria. cardiolipin synthase yeast specific mitochondrial, encoded by G_PCCGCIGL_05079.
- 0.24 Octadecenoyl_CoA + 0.27 Palmitoyl_CoA + Glycerol 3 phosphate + 0.09 Octadecynoyl_CoA + 0.06 Lauroyl_CoA + 0.17 Hexadecenoyl_CoA + 0.02 Decanoyl_CoA + 0.1 Myristoyl_CoA + 0.05 strcoa => CoA + 0.01 Acyl-sn-glycerol 3-phosphate in the cytosol. glycerol 3 phosphate acyltransferase glycerol 3 phosphate yeast specific, encoded by G_PCCGCIGL_05565 or G_PCCGCIGL_07985.